EMBL GEMs Anaerococcus lactolyticus ATCC 51172: Nucleotide Salvage Pathway
Organism: Anaerococcus lactolyticus ATCC 51172
70 reactions and 30 genes.
The model file names no subsystems; reactions are grouped by the subsystem or pathway that their identifiers have in BiGG, VMH, KEGG or MetaCyc, so a group may be only a fragment of its pathway.

1. Adenylate kinase (ADK1), EC 2.7.4.3
   AMP + ATP ⇌ 2 ADP  (cytosol)
   Genes: WP_004826879.1

2. Adentylate kinase (GTP) (ADK3), EC 2.7.4.4
   AMP + GTP ⇌ ADP + GDP  (cytosol)
   Genes: WP_004826879.1 or WP_004827510.1

3. Ap4A synthetase (AP4AS), EC 2.7.7
   2 ATP + H+ → P1,P4-Bis(5'-adenosyl) tetraphosphate + Diphosphate  (cytosol)
   Genes: WP_004828512.1

4. Ap4A hydrolase (AP4AH), EC 3.6.1.41
   P1,P4-Bis(5'-adenosyl) tetraphosphate + H2O → 2 ADP + 2 H+  (cytosol)

5. ATP amine hydrolysis (spontaneous) (ATPHs), EC 3.5.4.18
   ATP + H+ + H2O → ITP + Ammonium  (cytosol)
   Genes: none (spontaneous)

6. Adentylate kinase (ITP) (ADK4)
   AMP + ITP ⇌ ADP + IDP  (cytosol)
   Genes: WP_004826879.1

7. Nucleoside-triphosphatase (ITP) (NTP10), EC 3.6.1.5
   H2O + ITP → H+ + IDP + Phosphate  (cytosol)
   Genes: WP_004830046.1

8. Nucleoside triphosphate pyrophosphorylase (itp) (NTPP9), EC 3.6.1.8
   H2O + ITP → H+ + IMP + Diphosphate  (cytosol)
   Genes: WP_004827447.1

9. Cytosine deaminase (CSND), EC 3.5.4.1
   Cytosine + H+ + H2O → Ammonium + Uracil  (cytosol)
   Genes: WP_004828033.1 or WP_004828600.1

10. Deoxyuridine phosphorylase (DURIPP), EC 2.4.2.4
   Deoxyuridine + Phosphate ⇌ 2-Deoxy-D-ribose 1-phosphate + Uracil  (cytosol)
   Genes: WP_004827519.1

11. Purine-nucleoside phosphorylase (Deoxyadenosine) (PUNP2), EC 2.4.2.1
   Deoxyadenosine + Phosphate ⇌ 2-Deoxy-D-ribose 1-phosphate + Adenine  (cytosol)
   Genes: WP_004827519.1

12. Purine-nucleoside phosphorylase (Deoxyinosine) (PUNP6), EC 2.4.2.4
   Deoxyinosine + Phosphate ⇌ 2-Deoxy-D-ribose 1-phosphate + Hypoxanthine  (cytosol)

13. Thymidine phosphorylase (TMDPP), EC 2.4.2.4
   Phosphate + Thymidine ⇌ 2-Deoxy-D-ribose 1-phosphate + Thymine  (cytosol)

14. Hypoxanthine phosphoribosyltransferase (Hypoxanthine) (HXPRT), EC 2.4.2.8
   Hypoxanthine + 5-Phospho-alpha-D-ribose 1-diphosphate → IMP + Diphosphate  (cytosol)
   Genes: WP_039931190.1

15. Purine-nucleoside phosphorylase (Inosine) (PUNP5), EC 2.4.2.15
   Inosine + Phosphate ⇌ Hypoxanthine + Alpha-D-Ribose 1-phosphate  (cytosol)

16. Purine-nucleoside phosphorylase (Adenosine) (PUNP1), EC 2.4.2.1
   Adenosine + Phosphate ⇌ Adenine + Alpha-D-Ribose 1-phosphate  (cytosol)
   Genes: WP_004827519.1

17. Adenine phosphoribosyltransferase (ADPT), EC 2.4.2.8
   Adenine + 5-Phospho-alpha-D-ribose 1-diphosphate → AMP + Diphosphate  (cytosol)
   Genes: WP_004828873.1

18. Purine-nucleoside phosphorylase (Xanthosine) (PUNP7), EC 2.4.2.1
   Phosphate + Xanthosine ⇌ Alpha-D-Ribose 1-phosphate + Xanthine  (cytosol)

19. Pyrimidine-nucleoside phosphorylase (uracil) (PYNP2r), EC 2.4.2.3
   Phosphate + Uridine ⇌ Alpha-D-Ribose 1-phosphate + Uracil  (cytosol)
   Genes: WP_004828200.1

20. Uracil phosphoribosyltransferase (UPPRT), EC 2.4.2.9
   5-Phospho-alpha-D-ribose 1-diphosphate + Uracil → Diphosphate + UMP  (cytosol)
   Genes: WP_004828865.1

21. 5'-nucleotidase (UMP) (NTD2), EC 3.1.3.5
   H2O + UMP → Phosphate + Uridine  (cytosol)
   Genes: WP_004827665.1

22. Uridine kinase  ATPUridine (URIK1), EC 2.7.1.48
   ATP + Uridine → ADP + H+ + UMP  (cytosol)
   Genes: WP_037326745.1

23. UMP kinase (UMPK), EC 2.7.4.4
   ATP + UMP ⇌ ADP + UDP  (cytosol)
   Genes: WP_004827566.1 or WP_004829997.1

24. Uridine kinase (GTP:Uridine) (URIK2), EC 2.7.1.48
   GTP + Uridine → GDP + H+ + UMP  (cytosol)
   Genes: WP_037326745.1

25. Xanthine dehydrogenase (XAND), EC 1.17.1.4
   H2O + NAD+ + Xanthine → H+ + NADH + Urate  (cytosol)

26. Xanthine phosphoribosyltransferase (XPPT), EC 2.4.2.8
   5-Phospho-alpha-D-ribose 1-diphosphate + Xanthine → Diphosphate + Xanthosine 5'-phosphate  (cytosol)
   Genes: WP_037326849.1

27. Cytidine deaminase (CYTD), EC 3.5.4.5
   Cytidine + H+ + H2O → Ammonium + Uridine  (cytosol)
   Genes: WP_004826813.1

28. ATP:cytidine 5'-phosphotransferase (CYTDK1), EC 2.7.1.48
   ATP + Cytidine → ADP + CMP + H+  (cytosol)
   Genes: WP_037326745.1

29. Cytidine kinase (GTP) (CYTDK2), EC 2.7.1.48
   Cytidine + GTP → CMP + GDP + H+  (cytosol)
   Genes: WP_037326745.1

30. Cytidylate kinase (CMP) (CYTK1), EC 2.7.4.25
   ATP + CMP ⇌ ADP + CDP  (cytosol)
   Genes: WP_004827566.1

31. Nucleoside-diphosphate kinase (ATP:CDP) (NDPK3), EC 2.7.4.6
   ATP + CDP ⇌ ADP + CTP  (cytosol)

32. Nucleoside-triphosphatase (CTP) (NTP5), EC 3.6.1.5
   CTP + H2O → CDP + H+ + Phosphate  (cytosol)
   Genes: WP_004830046.1

33. Ribonucleoside-diphosphate reductase (CDP) (RNDR3), EC 1.17.4.1
   CDP + Reduced thioredoxin → DCDP + H2O + Oxidized thioredoxin  (cytosol)
   Genes: WP_004827187.1 and WP_004827189.1

34. Cytidylate kinase (dCMP) (CYTK2), EC 2.7.4.25
   ATP + DCMP ⇌ ADP + DCDP  (cytosol)
   Genes: WP_004827566.1

35. Nucleoside triphosphate pyrophosphorylase (ctp) (NTPP4), EC 3.6.1.8
   CTP + H2O → CMP + H+ + Diphosphate  (cytosol)
   Genes: WP_004828127.1

36. Ribonucleoside triphosphate reductase  CTP (RNTR3), EC 1.17.4.2
   CTP + Reduced thioredoxin → DCTP + H2O + Oxidized thioredoxin  (cytosol)
   Genes: WP_004826840.1 or WP_004828880.1

37. Nucleoside triphosphate pyrophosphorylase (dctp) (NTPP3), EC 3.6.1.65
   DCTP + H2O → DCMP + H+ + Diphosphate  (cytosol)
   Genes: WP_004828127.1

38. 5'-nucleotidase (dCMP) (NTD3), EC 3.1.3.89
   DCMP + H2O → Deoxycytidine + Phosphate  (cytosol)

39. Deoxycytidine deaminase (DCYTD), EC 3.5.4.5
   Deoxycytidine + H+ + H2O → Deoxyuridine + Ammonium  (cytosol)
   Genes: WP_004826813.1

40. Deoxyuridine kinase (ATP:Deoxyuridine) (DURIK1), EC 2.7.1.21
   ATP + Deoxyuridine → ADP + DUMP + H+  (cytosol)
   Genes: WP_081447025.1

41. 5'-nucleotidase (dUMP) (NTD1), EC 3.1.3.89
   DUMP + H2O → Deoxyuridine + Phosphate  (cytosol)
   Genes: WP_004827665.1

42. Thymidylate synthase (TMDS), EC 2.1.1.45
   DUMP + 5,10-Methylenetetrahydrofolate → 7,8-Dihydrofolate + DTMP  (cytosol)
   Genes: WP_004827348.1

43. DTMP kinase (DTMPK), EC 2.7.4.9
   ATP + DTMP ⇌ ADP + DTDP  (cytosol)
   Genes: WP_004828849.1

44. Nucleoside-diphosphate kinase (ATP:dTDP) (NDPK4), EC 2.7.4.6
   ATP + DTDP ⇌ ADP + DTTP  (cytosol)

45. 5'-nucleotidase (dTMP) (NTD5), EC 3.1.3.89
   DTMP + H2O → Phosphate + Thymidine  (cytosol)
   Genes: WP_004827665.1

46. Thymidine kinase (ATP:thymidine) (TMDK1), EC 2.7.1.21
   ATP + Thymidine → ADP + DTMP + H+  (cytosol)
   Genes: WP_081447025.1

47. Uridylate kinase (dUMP) (URIDK2r), EC 2.7.4.9
   ATP + DUMP ⇌ ADP + DUDP  (cytosol)
   Genes: WP_004827566.1 or WP_004828849.1 or WP_004829997.1

48. Deoxyadenosine deaminase (DADA), EC 3.5.4.4
   Deoxyadenosine + H+ + H2O → Deoxyinosine + Ammonium  (cytosol)

49. Deoxyadenylate kinase (DADK), EC 2.7.4.3
   ATP + DAMP ⇌ ADP + DADP  (cytosol)
   Genes: WP_004826879.1 or WP_004828044.1

50. GTP amine hydrolysis (spontaneous) (GTPHs)
   GTP + H+ + H2O → Ammonium + XTP  (cytosol)
   Genes: none (spontaneous)

51. Nucleoside triphosphate pyrophosphorylase (xtp) (NTPP11), EC 3.6.1.66
   H2O + XTP → H+ + Diphosphate + Xanthosine 5'-phosphate  (cytosol)
   Genes: WP_004827447.1

52. Guanine phosphoribosyltransferase (GUAPRT), EC 2.4.2.8
   Guanine + 5-Phospho-alpha-D-ribose 1-diphosphate → GMP + Diphosphate  (cytosol)
   Genes: WP_039931190.1

53. Guanylate kinase (GMP:ATP) (GK1), EC 2.7.4.8
   ATP + GMP ⇌ ADP + GDP  (cytosol)
   Genes: WP_004827510.1

54. Inosine hydrolase (INSH), EC 3.2.2.8
   H2O + Inosine → Hypoxanthine + D-Ribose  (cytosol)
   Genes: WP_004829837.1

55. Nicotinate-nucleotide adenylyltransferase (NNATr), EC 2.7.7.18
   ATP + H+ + Nicotinate D-ribonucleotide ⇌ Deamino-NAD+ + Diphosphate  (cytosol)
   Genes: WP_004827479.1

56. 5'-nucleotidase (AMP) (NTD7), EC 3.1.3.5
   AMP + H2O → Adenosine + Phosphate  (cytosol)

57. Adenosine kinase (ADNK1), EC 2.7.1.74
   Adenosine + ATP → ADP + AMP + H+  (cytosol)
   Genes: WP_004826879.1

58. Nucleoside-triphosphatase (GTP) (NTP3), EC 3.6.5.6
   GTP + H2O → GDP + H+ + Phosphate  (cytosol)
   Genes: WP_004830046.1

59. Pyruvate kinase(2) (PYK2), EC 2.7.1.40
   H+ + Phosphoenolpyruvate + UDP → Pyruvate + UTP  (cytosol)

60. Ribonucleoside triphosphate reductase  UTP (RNTR4), EC 1.17.4.2
   Reduced thioredoxin + UTP → DUTP + H2O + Oxidized thioredoxin  (cytosol)
   Genes: WP_004826840.1 or WP_004828880.1

61. DUTP diphosphatase (DUTPDP), EC 3.6.1.23
   DUTP + H2O → DUMP + H+ + Diphosphate  (cytosol)
   Genes: WP_004827494.1

62. Ribonucleoside-diphosphate reductase (ADP) (RNDR1), EC 1.17.4.1
   ADP + Reduced thioredoxin → DADP + H2O + Oxidized thioredoxin  (cytosol)
   Genes: WP_004827187.1 and WP_004827189.1

63. Ribonucleoside-diphosphate reductase (GDP) (RNDR2), EC 1.17.4.1
   GDP + Reduced thioredoxin → DGDP + H2O + Oxidized thioredoxin  (cytosol)
   Genes: WP_004827187.1 and WP_004827189.1

64. Deoxyguanylate kinase (dGMP:ATP) (DGK1), EC 2.7.4.8
   ATP + DGMP ⇌ ADP + DGDP  (cytosol)
   Genes: WP_004827510.1

65. Nucleoside-diphosphate kinase (ATP:dGDP) (NDPK5), EC 2.7.4.6
   ATP + DGDP ⇌ ADP + DGTP  (cytosol)

66. Nucleoside triphosphate pyrophosphorylase (dgtp) (NTPP1), EC 3.6.1.19
   DGTP + H2O → DGMP + H+ + Diphosphate  (cytosol)

67. Ribonucleoside-diphosphate reductase (UDP) (RNDR4), EC 1.17.4.1
   Reduced thioredoxin + UDP → DUDP + H2O + Oxidized thioredoxin  (cytosol)
   Genes: WP_004827187.1 and WP_004827189.1

68. Ribonucleoside triphosphate reductase  ATP (RNTR1), EC 1.17.4.2
   ATP + Reduced thioredoxin → DATP + H2O + Oxidized thioredoxin  (cytosol)
   Genes: WP_004826840.1 or WP_004828880.1

69. Ribonucleoside triphosphate reductase  GTP (RNTR2), EC 1.17.4.2
   GTP + Reduced thioredoxin → DGTP + H2O + Oxidized thioredoxin  (cytosol)
   Genes: WP_004826840.1 or WP_004828880.1

70. Xanthosine hydrolase (XTSNH), EC 3.2.2.1
   H2O + Xanthosine → D-Ribose + Xanthine  (cytosol)
   Genes: WP_004829837.1

Genes: WP_004826879.1, WP_004827510.1, WP_004828873.1, WP_004828512.1, WP_004828033.1, WP_004828600.1, WP_004826813.1, WP_037326745.1, WP_004827566.1, WP_004828044.1, WP_004828849.1, WP_081447025.1, WP_004827519.1, WP_004827494.1, WP_039931190.1, WP_004829837.1, WP_004827479.1, WP_004827665.1, WP_004830046.1, WP_004827447.1, WP_004828127.1, WP_004828200.1, WP_004827187.1, WP_004827189.1, WP_004826840.1, WP_004828880.1, WP_004827348.1, WP_004829997.1, WP_004828865.1, WP_037326849.1